One subsystem of 40091.23 (emmamglass/PATHGENN), a genome-scale metabolic model of Helcococcus kunzii: 28 reactions and 41 genes.
The model file names no subsystems; reactions are grouped by the subsystem or pathway that their identifiers have in BiGG, VMH, KEGG or MetaCyc, so a group may be only a fragment of its pathway.
Identifiers like cpr:CPR_1344 are KEGG genes, often of other species, which seem to stand in for this genome's matching genes.

1. Aldose 1-epimerase, EC 5.1.3.3
   D-Glucose ⇌ beta-D-Glucose  (cytosol)
   Genes: cpr:CPR_1344

2. Glucokinase, EC 2.7.1.1, 2.7.1.2
   ATP + beta-D-Glucose ⇌ ADP + H+ + beta-D-Glucose 6-phosphate  (cytosol)
   Genes: lcr:LCRIS_00900 or palb:EJC50_03035 or hsd:SD1D_1250 or pbh:AAW51_3022 or cdy:F3K33_24150 or myl:C3E77_01360 or cbe:Cbei_4565 or masy:DPH57_25640

3. Salicin 6-phosphate glucohydrolase, EC 3.2.1.86
   Salicin-6P + H2O ⇌ Saligenin + beta-D-Glucose 6-phosphate  (cytosol)
   Genes: leo:AMK43_01720 or csh:Closa_0474 or avs:AWM76_10250

4. Arbutin 6-phosphate glucohydrolase, EC 3.2.1.86
   Arbutin-6P + H2O ⇌ Quinol + beta-D-Glucose 6-phosphate  (cytosol)
   Genes: leo:AMK43_01720 or csh:Closa_0474 or avs:AWM76_10250

5. Glucose-6-Phosphate Isomerase, EC 5.1.3.15, 5.3.1.9
   D-glucose-6-phosphate ⇌ beta-D-Glucose 6-phosphate  (cytosol)
   Genes: smus:C7J88_10090 or fsa:C5Q98_05625

6. Glucose-6-Phosphate Isomerase, EC 5.3.1.9
   beta-D-Glucose 6-phosphate ⇌ D-fructose-6-phosphate  (cytosol)
   Genes: smus:C7J88_10090

7. DIHYDLIPACETRANS-RXN, EC 2.3.1.12
   Dihydrolipoamide + Acetyl-CoA ⇌ S-Acetyldihydrolipoamide + CoA  (cytosol)
   Genes: vmo:VMUT_1161 or gha:NCTC10459_01425 or mbj:KQ51_01073

8. 2-(alpha-Hydroxyethyl)thiamine diphosphate:lipoamide, EC 1.2.4.1
   Lipoamide + 2-Hydroxyethyl-ThPP ⇌ TPP + S-Acetyldihydrolipoamide  (cytosol)
   Genes: got:AXE85_07650 or got:AXE85_07645

9. pyruvate dehydrogenase E1 component alpha subunit, EC 1.2.4.1, 2.2.1.6, 4.1.1.1
   Pyruvate + TPP + H+ → 2-Hydroxyethyl-ThPP + CO2  (cytosol)
   Genes: got:AXE85_07650 or got:AXE85_07645

10. ALCOHOL-DEHYDROG-RXN, EC 1.1.1.1, 1.1.1.71
   Ethanol + NAD ⇌ NADH + H+ + Acetaldehyde  (cytosol)
   Genes: eio:H9L01_00990 or cml:BN424_2072

11. Aldehyde Dehydrogenase, Putative (Aldh), EC 1.2.1.3, 1.2.1.5
   H2O + NAD + Acetaldehyde ⇌ NADH + Acetate + 2 H+  (cytosol)
   Genes: dho:Dia5BBH33_02840

12. 3-PGK, EC 2.7.2.3
   3-Phosphoglycerate + ATP ⇌ ADP + 1,3-Bisphospho-D-glycerate  (cytosol)
   Genes: aoe:Clos_0970

13. 3-phosphoglyceraldehyde dehydrogenase, EC 1.2.1.12, 1.2.1.59
   NAD + Phosphate + Glyceraldehyde3-phosphate ⇌ 1,3-Bisphospho-D-glycerate + NADH + H+  (cytosol)
   Genes: spoa:EQM13_12985 or jpo:G7058_01830

14. Alpha-D-Glucose-1-Phosphate Phosphohydrolase, EC 3.1.3.10
   H2O + Glucose-1-phosphate → Phosphate + ALPHA-D-GLUCOSE  (cytosol)
   Genes: csq:CSCA_5298

15. ATP:alpha-D-glucose 6-phosphotransferase, EC 2.7.1.1, 2.7.1.2
   ATP + ALPHA-D-GLUCOSE ⇌ 6-O-phosphonato-alpha-D-glucopyranose + ADP + H+  (cytosol)
   Genes: lcr:LCRIS_00900 or palb:EJC50_03035 or hsd:SD1D_1250 or pbh:AAW51_3022 or cdy:F3K33_24150 or myl:C3E77_01360 or cbe:Cbei_4565 or masy:DPH57_25640

16. RXN-6182, EC 5.3.1.9
   6-O-phosphonato-alpha-D-glucopyranose ⇌ 6-O-phosphonato-beta-D-fructofuranose  (cytosol)
   Genes: smus:C7J88_10090

17. 6-phosphofructokinase, EC 2.7.1.11
   ATP + 6-O-phosphonato-beta-D-fructofuranose ⇌ ADP + H+ + 1,6-di-O-phosphonato-beta-D-fructofuranose  (cytosol)
   Genes: apr:Apre_1588 or fma:FMG_1002

18. 1,6-Diphosphofructose aldolase, EC 4.1.2.13
   1,6-di-O-phosphonato-beta-D-fructofuranose ⇌ Glycerone-phosphate + Glyceraldehyde3-phosphate  (cytosol)
   Genes: cbar:PATL70BA_0638

19. Triosephosphate Isomerase, EC 5.3.1.1
   Glyceraldehyde3-phosphate ⇌ Glycerone-phosphate  (cytosol)
   Genes: apr:Apre_0767

20. Protein-N(pai)-phosphohistidine:sugar N(pai)-phosphotransferase, EC 2.7.1.69
   Protein N-pros-phosphohistidine + ALPHA-D-GLUCOSE ⇌ Protein histidine + 6-O-phosphonato-alpha-D-glucopyranose  (cytosol)
   Genes: pbq:C3V37_00995

21. Protein-N(pai)-phosphohistidine:sugar N(pai)-phosphotransferase, EC 2.7.1.69
   Salicin + Protein N-pros-phosphohistidine ⇌ Salicin-6P + Protein histidine  (cytosol)
   Genes: pbq:C3V37_00995 or cbe:Cbei_0699

22. Protein-N(pai)-phosphohistidine:sugar N(pai)-phosphotransferase, EC 2.7.1.69
   Ursin + Protein N-pros-phosphohistidine ⇌ Arbutin-6P + Protein histidine  (cytosol)
   Genes: pbq:C3V37_00995 or cbe:Cbei_0699

23. 2-Phospho-D-glycerate 2,3-phosphomutase, EC 5.4.2.1, 5.4.2.11, 5.4.2.12
   3-Phosphoglycerate ⇌ 2-Phospho-D-glycerate  (cytosol)
   Genes: cazo:G3A45_03240 or seqi:A6J79_07920

24. 14-3-2-protein, EC 4.2.1.11
   2-Phospho-D-glycerate ⇌ H2O + Phosphoenolpyruvate  (cytosol)
   Genes: gth:Geoth_0446

25. ATP:pyruvate 2-O-phosphotransferase, EC 2.7.1.40
   ADP + Phosphoenolpyruvate + H+ ⇌ ATP + Pyruvate  (cytosol)
   Genes: shv:AAT16_11035 or cazo:G3A45_05955

26. (S)-Lactate:NAD+ oxidoreductase, EC 1.1.1.27
   L-Lactate + NAD ⇌ NADH + Pyruvate + H+  (cytosol)
   Genes: apr:Apre_1065

27. Enzyme N6-(Dihydrolipoyl)Lysine:Nad+ Oxidoreductase; Dihydrolipoyl Dehydrogenase, EC 1.8.1.4
   Dihydrolipoamide-E + NAD ⇌ Enzyme N6-(lipoyl)lysine + NADH + H+  (cytosol)
   Genes: gsa:FOC50_05850 or csh:Closa_1168

28. Phosphoglucomutase, EC 5.4.2.2, 5.4.2.5
   Glucose-1-phosphate ⇌ D-glucose-6-phosphate  (cytosol)
   Genes: sll:SLITO_v1c08020

Genes: cpr:CPR_1344, apr:Apre_1588, fma:FMG_1002, leo:AMK43_01720, csh:Closa_0474, avs:AWM76_10250, vmo:VMUT_1161, gha:NCTC10459_01425, mbj:KQ51_01073, lcr:LCRIS_00900, palb:EJC50_03035, hsd:SD1D_1250, pbh:AAW51_3022, cdy:F3K33_24150, myl:C3E77_01360, cbe:Cbei_4565, masy:DPH57_25640, eio:H9L01_00990, cml:BN424_2072, smus:C7J88_10090, fsa:C5Q98_05625, spoa:EQM13_12985, jpo:G7058_01830, aoe:Clos_0970, apr:Apre_0767, shv:AAT16_11035, cazo:G3A45_05955, csq:CSCA_5298, pbq:C3V37_00995, cbe:Cbei_0699, got:AXE85_07650, got:AXE85_07645, cazo:G3A45_03240, seqi:A6J79_07920, gsa:FOC50_05850, csh:Closa_1168, sll:SLITO_v1c08020, apr:Apre_1065, cbar:PATL70BA_0638, gth:Geoth_0446, dho:Dia5BBH33_02840

Subsystem: Glycolysis / Gluconeogenesis